Nicotinate and nicotinamide metabolism - Blattabacterium sp. (Mastotermes darwiniensis)
KEGG pathway bmm00760
Organism: Blattabacterium sp. (Mastotermes darwiniensis) (Prokaryotes > Bacteria > Bacteroidota > Blattabacterium)
Derived from the reference map by orthology, which does not show that the pathway is active here.
Class: Metabolism > Metabolism of cofactors and vitamins

Reactions:
- Deamino-NAD+ => NAD+. ATP + Deamino-NAD+ + Ammonia <=> AMP + Diphosphate + NAD+ (R00189, EC 6.3.1.5). Catalysed by NAD+ synthase: nadE (MADAR_286).
- Succinate semialdehyde => Succinate. Succinate semialdehyde + NAD+ + H2O <=> Succinate + NADH + H+ (R00713, EC 1.2.1.16). Catalysed by succinate-semialdehyde dehydrogenase / glutarate-semialdehyde dehydrogenase: sad (MADAR_496).
- Succinate semialdehyde => Succinate. Succinate semialdehyde + NADP+ + H2O <=> Succinate + NADPH + H+ (R00714, EC 1.2.1.16, 1.2.1.79). Catalysed by succinate-semialdehyde dehydrogenase / glutarate-semialdehyde dehydrogenase: sad.
- Nicotinate D-ribonucleotide <=> Nicotinate. Nicotinate D-ribonucleotide + Diphosphate + ADP + Orthophosphate <=> Nicotinate + 5-Phospho-alpha-D-ribose 1-diphosphate + ATP + H2O + H+ (R01724, EC 6.3.4.21). Catalysed by nicotinate phosphoribosyltransferase: pncB (MADAR_406).
- Nicotinate D-ribonucleotide => Nicotinate D-ribonucleoside. Nicotinate D-ribonucleotide + H2O <=> Nicotinate D-ribonucleoside + Orthophosphate (R03346, EC 3.1.3.5). Catalysed by 5'/3'-nucleotidase: surE (MADAR_214).
- Nicotinate D-ribonucleoside <=> Nicotinate. Nicotinate D-ribonucleoside + Orthophosphate <=> Nicotinate + alpha-D-Ribose 1-phosphate + H+ (R02295, EC 2.4.2.1). Catalysed by purine-nucleoside phosphorylase: pnp (MADAR_108).
- NAD+ => NADP+. ATP + NAD+ <=> ADP + NADP+ (R00104, EC 2.7.1.23). Catalysed by NAD+ kinase: ppnK (MADAR_526).
- Nicotinamide D-ribonucleotide => Nicotinamide-beta-riboside. Nicotinamide D-ribonucleotide + H2O <=> Nicotinamide-beta-riboside + Orthophosphate (R02323, EC 3.1.3.5). Catalysed by 5'/3'-nucleotidase: surE.
- Nicotinamide-beta-riboside <=> Nicotinamide. Nicotinamide-beta-riboside + Orthophosphate <=> Nicotinamide + alpha-D-Ribose 1-phosphate (R02294, EC 2.4.2.1). Catalysed by purine-nucleoside phosphorylase: pnp.
